One subsystem of akk_GCF_023516715.1 (Zhangjyfree/fast-mic-manuscript), a genome-scale metabolic model of an organism or community that the file does not name: 6 reactions and 4 genes.

- L-Alanine <-> D-Alanine in the cytosol. alanine racemase (EC 5.1.1.10, 5.1.1.1), encoded by NZ_JAMGSI010000001_1_1051 or NZ_JAMGSI010000001_1_1125 or NZ_JAMGSI010000001_1_818 or NZ_JAMGSI010000001_1_991. KEGG R00401; MetaNetX MNXR95693.
- L-Glutamine <-> D-Glutamine in the cytosol. glutamine racemase (EC 5.1.1.10, 5.1.1.1), encoded by NZ_JAMGSI010000001_1_1051 or NZ_JAMGSI010000001_1_1125 or NZ_JAMGSI010000001_1_818 or NZ_JAMGSI010000001_1_991. KEGG R00579; MetaNetX MNXR106589.
- L-Serine <-> D-Serine in the cytosol. serine racemase (EC 5.1.1.10, 5.1.1.1), encoded by NZ_JAMGSI010000001_1_1051 or NZ_JAMGSI010000001_1_1125 or NZ_JAMGSI010000001_1_818 or NZ_JAMGSI010000001_1_991. KEGG R00589; MetaNetX MNXR104348.
- Ornithine <-> D-Ornithine in the cytosol. ornithine racemase (EC 5.1.1.10, 5.1.1.1), encoded by NZ_JAMGSI010000001_1_1051 or NZ_JAMGSI010000001_1_1125 or NZ_JAMGSI010000001_1_818 or NZ_JAMGSI010000001_1_991. KEGG R00672; MetaNetX MNXR106636.
- L-Cysteine <-> D-Cysteine in the cytosol. 2-Amino-3-mercaptopropionic acid racemase (EC 5.1.1.10, 5.1.1.1), encoded by NZ_JAMGSI010000001_1_1051 or NZ_JAMGSI010000001_1_1125 or NZ_JAMGSI010000001_1_818 or NZ_JAMGSI010000001_1_991. KEGG R00903; MetaNetX MNXR106740.
- L-Amino acid <-> D-Amino acid in the cytosol. amino-acid racemase (EC 5.1.1.10, 5.1.1.1), encoded by NZ_JAMGSI010000001_1_1051 or NZ_JAMGSI010000001_1_1125 or NZ_JAMGSI010000001_1_818 or NZ_JAMGSI010000001_1_991. KEGG R01265; MetaNetX MNXR106895.

Subsystem: L-alanine degradation I